2-Acyl-sn-glycero-3-phosphoglycerol (N-C18:0) metabolism (SMP0693078)

Organism: Parabacteroides sp. D13
Category: Metabolite Pathway / Metabolic
Propagated by homology from SMP0653541

Description:
The metabolism of 1-Acyl-sn-glycero-3-phosphoethanolamine compounds represents a tightly coordinated sequence of biosynthetic and degradative processes that connect lipid metabolism with central carbon pathways such as glycolysis. The pathway typically begins with the formation of glycerol 3-phosphate, generated through the NADPH-dependent reduction of dihydroxyacetone phosphate (DHAP) by glycerol-3-phosphate dehydrogenase, linking the lipid pathway to glycolytic intermediates. This glycerol 3-phosphate then serves as a foundational scaffold for phospholipid biosynthesis. In the first acylation step, glycerol-3-phosphate acyltransferase transfers an acyl group from a corresponding acyl-CoA (such as lauroyl-, myristoyl-, or palmitoyl-CoA) to the sn-1 position, producing a lysophosphatidic acid (LysoPA) species. A second acyl chain, typically unsaturated, is added at the sn-2 position by 1-acylglycerol-3-phosphate O-acyltransferase, forming a fully acylated phosphatidic acid (PA). This PA is then activated by CDP-diglyceride synthetase using cytidine triphosphate (CTP) to yield CDP-diacylglycerol (CDP-DG), a key intermediate in the biosynthesis of phospholipids. Through the action of phosphatidylserine synthase, L-serine is incorporated to form phosphatidylserine (PS), which is subsequently decarboxylated by phosphatidylserine decarboxylase to produce phosphatidylethanolamine (PE). This PE can then undergo N-acylation of its ethanolamine headgroup, catalyzed by phospholipase A1, which transfers an additional acyl group (often saturated) from an acyl-CoA to form 1-Acyl-sn-glycero-3-phosphoethanolamine (N-acyl-PE). At this point, the N-acyl-PE molecule may function as a membrane-associated signaling or structural lipid. However, it can also be routed back into central metabolism. Glycerophosphoryl diester phosphodiesterase hydrolyzes the compound to yield 1-acyl-sn-glycerol 3-phosphate, ethanolamine, and a proton. The liberated ethanolamine is further catabolized by ethanolamine ammonia-lyase, which converts it into acetaldehyde and ammonia. Acetaldehyde is then oxidized by acetaldehyde dehydrogenase in the presence of NAD⁺ and Coenzyme A to form acetyl-CoA, a core metabolic intermediate that feeds directly into the TCA cycle or glycolysis via the acetyl-CoA.